A KEGG organism pathway
Organism: Pseudomonas putida NBRC 14164 (Prokaryotes > Bacteria > other Gammaproteobacteria > Pseudomonas) (part 2 of 3)
Projected from a reference pathway through KEGG orthologs, so not all of it need apply to this organism.

## Reaction sequence 18
4. Starch <=> Maltodextrin. Starch + n H2O <=> (n+1) Maltodextrin (R11261, EC 3.2.1.68). Catalysed by isoamylase: glgX (PP4_17050).
5. Maltodextrin <=> 1-alpha-D-[(1->4)-alpha-D-Glucosyl](n-1)-alpha-D-glucopyranoside (R01824, EC 5.4.99.15). Catalysed by (1->4)-alpha-D-glucan 1-alpha-D-glucosylmutase: treY (PP4_17070).
6. 1-alpha-D-[(1->4)-alpha-D-Glucosyl](n-1)-alpha-D-glucopyranoside <=> alpha,alpha-Trehalose. 1-alpha-D-[(1->4)-alpha-D-Glucosyl](n-1)-alpha-D-glucopyranoside + H2O <=> alpha,alpha-Trehalose + Maltodextrin (R11256, EC 3.2.1.141). Catalysed by maltooligosyltrehalose trehalohydrolase: treZ (PP4_17090).

## Reaction sequence 19 (genes listed for only part of it)
1. Ammonia <=> L-Glutamine. ATP + L-Glutamate + Ammonia <=> ADP + Orthophosphate + L-Glutamine (R00253, EC 6.3.1.2). Catalysed by glutamine synthetase: PP4_12730, PP4_13620, glnT (PP4_21630), PP4_25200, PP4_36440, glnA (PP4_51120), spuB (PP4_52550), spuI (PP4_52560), PP4_53600.
2. L-Glutamine <=> Carbamoyl phosphate. 2 ATP + L-Glutamine + HCO3- + H2O <=> 2 ADP + Orthophosphate + L-Glutamate + Carbamoyl phosphate (R00575, EC 6.3.5.5). Catalysed by carbamoyl-phosphate synthase large subunit: carB (PP4_47040); carbamoyl-phosphate synthase small subunit: carA (PP4_47050).
3. Carbamoyl phosphate <=> L-Citrulline. Carbamoyl phosphate + L-Ornithine <=> Orthophosphate + L-Citrulline (R01398, EC 2.1.3.3). Catalysed by ornithine carbamoyltransferase: argF (PP4_10220), arcB (PP4_43160).
4. L-Citrulline <=> N-(L-Arginino)succinate. ATP + L-Citrulline + L-Aspartate <=> AMP + Diphosphate + N-(L-Arginino)succinate (R01954, EC 6.3.4.5). Catalysed by argininosuccinate synthase: argG (PP4_10310).
5. N-(L-Arginino)succinate <=> L-Arginine. N-(L-Arginino)succinate <=> Fumarate + L-Arginine (R01086, EC 4.3.2.1). Catalysed by argininosuccinate lyase: argH (PP4_01820).
6. L-Arginine <=> CO2 + Ammonia. Reaction R13308. No gene is listed for this step.

## Reaction sequence 20 (genes listed for only part of it)
1. L-Valine <=> 3-Methyl-2-oxobutanoic acid. Reaction R01214 (ilvE), as in step 5 of reaction sequence 1.
2. 3-Methyl-2-oxobutanoic acid <=> 2-Dehydropantoate. 5,10-Methylenetetrahydrofolate + 3-Methyl-2-oxobutanoic acid + H2O <=> Tetrahydrofolate + 2-Dehydropantoate (R01226, EC 2.1.2.11). Catalysed by 3-methyl-2-oxobutanoate hydroxymethyltransferase: panB (PP4_36080), panB (PP4_46780).
3. 2-Dehydropantoate <=> (R)-Pantoate. (R)-Pantoate + NADP+ <=> 2-Dehydropantoate + NADPH + H+ (R02472, EC 1.1.1.169). Catalysed by 2-dehydropantoate 2-reductase: PP4_08620, PP4_32810, PP4_34940.
4. New starting compound: L-Aspartate <=> beta-Alanine. Reaction R00489. No gene is listed for this step.
5. (R)-Pantoate + beta-Alanine <=> Pantothenate. ATP + (R)-Pantoate + beta-Alanine <=> AMP + Diphosphate + Pantothenate (R02473, EC 6.3.2.1). Catalysed by pantoate--beta-alanine ligase: panC (PP4_46790).

## Reaction sequence 21
1. Dimethylallyl diphosphate + Isopentenyl diphosphate <=> Geranyl diphosphate. Dimethylallyl diphosphate + Isopentenyl diphosphate <=> Diphosphate + Geranyl diphosphate (R01658, EC 2.5.1.1). Catalysed by geranylgeranyl diphosphate synthase, type II: ispA (PP4_05630).
2. Geranyl diphosphate + Isopentenyl diphosphate <=> trans,trans-Farnesyl diphosphate. Geranyl diphosphate + Isopentenyl diphosphate <=> Diphosphate + trans,trans-Farnesyl diphosphate (R02003, EC 2.5.1.10). Catalysed by geranylgeranyl diphosphate synthase, type II: ispA.
3. trans,trans-Farnesyl diphosphate + Isopentenyl diphosphate <=> Geranylgeranyl diphosphate. trans,trans-Farnesyl diphosphate + Isopentenyl diphosphate <=> Diphosphate + Geranylgeranyl diphosphate (R02061, EC 2.5.1.29). Catalysed by geranylgeranyl diphosphate synthase, type II: ispA.

## Reaction sequence 22 (genes listed for only part of it)
1. Lycopene <=> gamma-Carotene. Reaction R05341. No gene is listed for this step.
2. gamma-Carotene <=> beta-Carotene. Reaction R03824. No gene is listed for this step.
3. beta-Carotene <=> beta-Cryptoxanthin. beta-Carotene + 2 Reduced ferredoxin + H+ + Oxygen <=> beta-Cryptoxanthin + 2 Oxidized ferredoxin + H2O (R07558, EC 1.14.15.24). Catalysed by beta-carotene 3-hydroxylase: crtZ (PP4_25760).
4. beta-Cryptoxanthin <=> Zeaxanthin. beta-Cryptoxanthin + 2 Reduced ferredoxin + H+ + Oxygen <=> Zeaxanthin + 2 Oxidized ferredoxin + H2O (R07559, EC 1.14.15.24). Catalysed by beta-carotene 3-hydroxylase: crtZ.

## Further reactions
- 3-Oxo-OPC8-CoA <=> OPC6-CoA. OPC6-CoA + Acetyl-CoA <=> CoA + 3-Oxo-OPC8-CoA (R07891, EC 2.3.1.16). Catalysed by acetyl-CoA acyltransferase: PP4_26800, PP4_26850, PP4_35740, fadA (PP4_37130).
- 3-Oxo-OPC6-CoA <=> OPC4-CoA. OPC4-CoA + Acetyl-CoA <=> CoA + 3-Oxo-OPC6-CoA (R07895, EC 2.3.1.16). Catalysed by acetyl-CoA acyltransferase: PP4_26800, PP4_26850, PP4_35740, fadA.
- 3-Oxo-OPC4-CoA <=> (+)-7-Isojasmonic acid CoA. (+)-7-Isojasmonic acid CoA + Acetyl-CoA <=> CoA + 3-Oxo-OPC4-CoA (R07899, EC 2.3.1.16). Catalysed by acetyl-CoA acyltransferase: PP4_26800, PP4_26850, PP4_35740, fadA.
- Acetyl-CoA <=> Acetoacetyl-CoA. 2 Acetyl-CoA <=> CoA + Acetoacetyl-CoA (R00238, EC 2.3.1.16, 2.3.1.9). Catalysed by acetyl-CoA C-acetyltransferase: PP4_06550, PP4_07210, PP4_20340, PP4_26800, PP4_26850, PP4_35740, PP4_36000; acetyl-CoA acyltransferase: PP4_26800, PP4_26850, PP4_35740, fadA.
- trans-Anhydromevalonate 5-phosphate <=> Isopentenyl phosphate. trans-Anhydromevalonate 5-phosphate <=> Isopentenyl phosphate + CO2 (R12895, EC 4.1.1.126). Catalysed by flavin prenyltransferase: PP4_06200.
- 2-Phosphoglycolate <=> Glycolate. 2-Phosphoglycolate + H2O <=> Glycolate + Orthophosphate (R01334, EC 3.1.3.18). Catalysed by phosphoglycolate phosphatase: PP4_00860, gph (PP4_04490), PP4_38810.
- Glycolate + Oxygen <=> Glyoxylate + Hydrogen peroxide (R00475, EC 1.1.3.15). Catalysed by glycolate dehydrogenase FAD-linked subunit: glcD (PP4_20440); glycolate dehydrogenase FAD-binding subunit: glcE (PP4_20430); glycolate dehydrogenase iron-sulfur subunit: glcF (PP4_20420).
- Hydrogen peroxide <=> Oxygen. 2 Hydrogen peroxide <=> Oxygen + 2 H2O (R00009, EC 1.11.1.6). Catalysed by catalase: katE (PP4_01070), katA (PP4_05140), PP4_29310.
- Glycine <=> L-Serine. 5,10-Methylenetetrahydrofolate + Glycine + H2O <=> Tetrahydrofolate + L-Serine (R00945, EC 2.1.2.1). Catalysed by glycine hydroxymethyltransferase: glyA (PP4_03490), glyA (PP4_31280), glyA (PP4_46040).
- Hydroxypyruvate <=> D-Glycerate. D-Glycerate + NAD+ <=> Hydroxypyruvate + NADH + H+ (R01388, EC 1.1.1.29, 1.1.1.81). Catalysed by glycerate dehydrogenase: hprA (PP4_20480), hprA (PP4_45150); glyoxylate/hydroxypyruvate/2-ketogluconate reductase: PP4_07740; glyoxylate/hydroxypyruvate reductase: ghrA (PP4_16840).
- Hydroxypyruvate <=> D-Glycerate. D-Glycerate + NADP+ <=> Hydroxypyruvate + NADPH + H+ (R01392, EC 1.1.1.79, 1.1.1.81). Catalysed by glyoxylate/hydroxypyruvate/2-ketogluconate reductase: PP4_07740; glyoxylate/hydroxypyruvate reductase: ghrA.
- Glycine <=> Ammonia. Glycine + Tetrahydrofolate + NAD+ <=> 5,10-Methylenetetrahydrofolate + Ammonia + CO2 + NADH + H+ (R01221, EC 1.4.1.27). Catalysed by glycine cleavage system P protein (glycine dehydrogenase): gcvP (PP4_31290), gcvP (PP4_43220), gcvP (PP4_52640); dihydrolipoyl dehydrogenase: bkdC (PP4_13570), lpd (PP4_15710), lpd (PP4_54290); glycine cleavage system T protein (aminomethyltransferase): gcvT (PP4_43240), gcvT (PP4_52660); glycine cleavage system H protein: gcvH (PP4_31300), gcvH (PP4_43210), gcvH (PP4_52650).
- Demethylmenaquinol <=> Menaquinol. Demethylmenaquinol + S-Adenosyl-L-methionine <=> Menaquinol + S-Adenosyl-L-homocysteine (R09736, EC 2.1.1.163). Catalysed by demethylmenaquinone methyltransferase / 2-methoxy-6-polyprenyl-1,4-benzoquinol methylase: ubiE.
- 3,4-Dihydroxy-L-phenylalanine <=> 4,5-seco-Dopa. 3,4-Dihydroxy-L-phenylalanine + Oxygen <=> 4,5-seco-Dopa (R08836, EC 1.13.11.-). Catalysed by 4,5-DOPA dioxygenase extradiol: PP4_39150.
- D-Fructose 6-phosphate <=> D-Mannose 6-phosphate. D-Mannose 6-phosphate <=> D-Fructose 6-phosphate (R00772, EC 5.3.1.8). Catalysed by mannose-1-phosphate guanylyltransferase / mannose-6-phosphate isomerase: algA (PP4_07890).
- D-Mannose 6-phosphate <=> D-Mannose 1-phosphate (R01818, EC 5.4.2.8). Catalysed by phosphomannomutase / phosphoglucomutase: algC (PP4_53510).
- D-Mannose 1-phosphate <=> GDP-mannose. GTP + D-Mannose 1-phosphate <=> Diphosphate + GDP-mannose (R00885, EC 2.7.7.13). Catalysed by mannose-1-phosphate guanylyltransferase / mannose-6-phosphate isomerase: algA.
- Anthraniloyl-CoA <=> 2-Methylquinolin-4-ol. Anthraniloyl-CoA + 2 Malonyl-CoA <=> 2-Methylquinolin-4-ol + 3 CO2 + 3 CoA (R12049, EC 2.3.1.-). Catalysed by acyl carrier protein: acpP (PP4_38730).
- Indoleglycerol phosphate <=> Indole. Indoleglycerol phosphate <=> Indole + D-Glyceraldehyde 3-phosphate (R02340, EC 4.2.1.20). Catalysed by tryptophan synthase alpha chain: trpA; tryptophan synthase beta chain: trpB.
- L-Methionine <=> S-Adenosyl-L-methionine. Orthophosphate + Diphosphate + S-Adenosyl-L-methionine <=> ATP + L-Methionine + H2O (R00177, EC 2.5.1.6). Catalysed by S-adenosylmethionine synthetase: metK (PP4_50320).
- L-4-Hydroxyphenylglycine + L-Arginine + L-Serine <=> Nocardicin G. 5 ATP + 3 L-4-Hydroxyphenylglycine + L-Arginine + L-Serine + H2O <=> 5 AMP + 5 Diphosphate + Nocardicin G + L-4-Hydroxyphenylglycyl-L-arginine (R10880). Catalysed by MbtH protein: PP4_19980.
- L-Tryptophan <=> Tryptamine. L-Tryptophan <=> Tryptamine + CO2 (R00685, EC 4.1.1.105, 4.1.1.28). Catalysed by aromatic-L-amino-acid/L-tryptophan decarboxylase: PP4_33460.
- N6-Hydroxy-L-lysine <=> N6-Acetyl-N6-hydroxy-L-lysine. Acetyl-CoA + N6-Hydroxy-L-lysine <=> CoA + N6-Acetyl-N6-hydroxy-L-lysine (R03168, EC 2.3.1.102). Catalysed by acetyl CoA:N6-hydroxylysine acetyl transferase: PP4_15260.
- alpha-Carotene <=> Zeinoxanthin. alpha-Carotene + 2 Reduced ferredoxin + H+ + Oxygen <=> Zeinoxanthin + 2 Oxidized ferredoxin + H2O (R07530, EC 1.14.15.24). Catalysed by beta-carotene 3-hydroxylase: crtZ.
- Canthaxanthin <=> Phoenicoxanthin. Canthaxanthin + 2 Reduced ferredoxin + H+ + Oxygen <=> Phoenicoxanthin + 2 Oxidized ferredoxin + H2O (R07568, EC 1.14.15.24). Catalysed by beta-carotene 3-hydroxylase: crtZ.
- Phoenicoxanthin <=> Astaxanthin. Phoenicoxanthin + 2 Reduced ferredoxin + H+ + Oxygen <=> Astaxanthin + 2 Oxidized ferredoxin + H2O (R07572, EC 1.14.15.24). Catalysed by beta-carotene 3-hydroxylase: crtZ.
- L-Arogenate <=> L-Phenylalanine. L-Arogenate <=> L-Phenylalanine + H2O + CO2 (R00691, EC 4.2.1.51). Catalysed by chorismate mutase / prephenate dehydratase: pheA.
- 3-Dehydroshikimate <=> 3,4-Dihydroxybenzoate. 3-Dehydroshikimate <=> 3,4-Dihydroxybenzoate + H2O (R01627, EC 4.2.1.118). Catalysed by 3-dehydroshikimate dehydratase: quiC (PP4_12570); 3-dehydroshikimate dehydratase: PP4_33440.
- L-Glutamate + L-Cysteine => gamma-L-Glutamyl-L-cysteine. ATP + L-Glutamate + L-Cysteine <=> ADP + Orthophosphate + gamma-L-Glutamyl-L-cysteine (R00894, EC 6.3.2.2). Catalysed by glutamate---cysteine ligase: gshA (PP4_02620).
- trans,trans-Farnesyl diphosphate <=> di-trans,poly-cis-Undecaprenyl diphosphate. trans,trans-Farnesyl diphosphate + 8 Isopentenyl diphosphate <=> di-trans,poly-cis-Undecaprenyl diphosphate + 8 Diphosphate (R06447, EC 2.5.1.31). Catalysed by undecaprenyl diphosphate synthase: uppS (PP4_41720).
- trans,trans-Farnesyl diphosphate <=> all-trans-Octaprenyl diphosphate. trans,trans-Farnesyl diphosphate + 5 Isopentenyl diphosphate <=> all-trans-Octaprenyl diphosphate + 5 Diphosphate (R09248, EC 2.5.1.90). Catalysed by octaprenyl-diphosphate synthase: ispB (PP4_45880).
- Acyl-carrier protein + Malonyl-CoA <=> Malonyl-[acyl-carrier protein]. Malonyl-CoA + Acyl-carrier protein <=> CoA + Malonyl-[acyl-carrier protein] (R01626, EC 2.3.1.39). Catalysed by [acyl-carrier-protein] S-malonyltransferase: fabD (PP4_38750).
- Acetyl-CoA <=> Malonyl-CoA. ATP + Acetyl-CoA + HCO3- <=> ADP + Orthophosphate + Malonyl-CoA (R00742, EC 6.4.1.2). Catalysed by acetyl-CoA carboxylase, biotin carboxylase subunit: accC (PP4_06300); acetyl-CoA carboxylase carboxyl transferase subunit alpha: accA (PP4_41600); acetyl-CoA carboxylase carboxyl transferase subunit beta: accD (PP4_38380); acetyl-CoA carboxylase biotin carboxyl carrier protein: accB (PP4_06310).
- Acetaldehyde <=> Acetate. Acetaldehyde + NAD+ + H2O <=> Acetate + NADH + H+ (R00710, EC 1.2.1.3). Catalysed by aldehyde dehydrogenase (NAD+): yfmT (PP4_20800), PP4_21020, PP4_48050.
- Acetate <=> Acetyl-CoA. ATP + Acetate + CoA <=> AMP + Diphosphate + Acetyl-CoA (R00235, EC 6.2.1.1). Catalysed by acetyl-CoA synthetase: acs (PP4_13330), PP4_36020, acs (PP4_46810).
- Propanoyl-CoA + Acetyl-CoA <=> 2-Methylacetoacetyl-CoA. Propanoyl-CoA + Acetyl-CoA <=> CoA + 2-Methylacetoacetyl-CoA (R00927, EC 2.3.1.16). Catalysed by acetyl-CoA acyltransferase: PP4_26800, PP4_26850, PP4_35740, fadA.
- cis-beta-D-Glucosyl-2-hydroxycinnamate <=> cis-2-Hydroxycinnamate. cis-beta-D-Glucosyl-2-hydroxycinnamate + H2O <=> cis-2-Hydroxycinnamate + D-Glucose (R04998, EC 3.2.1.21). Catalysed by beta-glucosidase: bglX (PP4_09540).
- Acetaldehyde <=> Acetate. Acetaldehyde + NADP+ + H2O <=> Acetate + NADPH + H+ (R00711, EC 1.2.1.-). Catalysed by aldehyde dehydrogenase: hdhA (PP4_06170), pedI (PP4_31580).
- Malonyl-CoA <=> Dodecanoyl-[acyl-carrier protein]. Malonyl-CoA + Acetyl-CoA <=> Dodecanoyl-[acyl-carrier protein] (R11671). Catalysed by 3-oxoacyl-[acyl-carrier protein] reductase: PP4_06540, PP4_19720, PP4_27020, fabG (PP4_38740), PP4_39300; [acyl-carrier-protein] S-malonyltransferase: fabD.
- 4-Hydroxybenzoyl-CoA <=> 4-Hydroxybenzoate. 4-Hydroxybenzoyl-CoA + H2O <=> 4-Hydroxybenzoate + CoA (R01301, EC 3.1.2.23). Catalysed by 4-hydroxybenzoyl-CoA thioesterase: ybgC (PP4_11570).
- L-Aspartate <=> Oxaloacetate. L-Aspartate + 2-Oxoglutarate <=> Oxaloacetate + L-Glutamate (R00355, EC 2.6.1.1). Catalysed by aspartate aminotransferase: aspB.
- Oxaloacetate <=> Phosphoenolpyruvate. ATP + Oxaloacetate <=> ADP + Phosphoenolpyruvate + CO2 (R00341, EC 4.1.1.49). Catalysed by phosphoenolpyruvate carboxykinase (ATP): ppcK (PP4_02720).
- Pyruvate <=> Phosphoenolpyruvate. ATP + Pyruvate + H2O <=> AMP + Phosphoenolpyruvate + Orthophosphate (R00199, EC 2.7.9.2). Catalysed by pyruvate, water dikinase: ppsA (PP4_37670).
- Pyruvate <=> Phosphoenolpyruvate. ATP + Pyruvate <=> ADP + Phosphoenolpyruvate (R00200, EC 2.7.1.40). Catalysed by pyruvate kinase: pykA (PP4_09090), pyk (PP4_14650).
- Pyruvate <=> Acetyl-CoA. Pyruvate + CoA + NAD+ <=> Acetyl-CoA + CO2 + NADH + H+ (R00209, EC 1.2.1.104). Catalysed by pyruvate dehydrogenase E1 component: aceE (PP4_03690); dihydrolipoyl dehydrogenase: bkdC, lpd; pyruvate dehydrogenase E2 component (dihydrolipoyllysine-residue acetyltransferase): aceF (PP4_03680), acoC (PP4_06250).
- 4-Coumarate <=> 4-Hydroxystyrene. 4-Coumarate <=> 4-Hydroxystyrene + CO2 (R02952, EC 4.1.1.102). Catalysed by flavin prenyltransferase: PP4_06200.
- Sinapyl alcohol <=> Syringyl lignin (R03919, EC 1.11.1.21). Catalysed by catalase-peroxidase: katG (PP4_21250).
- 3,4-Dihydroxy-L-phenylalanine <=> Dopamine. 3,4-Dihydroxy-L-phenylalanine <=> Dopamine + CO2 (R02080, EC 4.1.1.28). Catalysed by aromatic-L-amino-acid/L-tryptophan decarboxylase: PP4_33460.
- Dopamine <=> 3,4-Dihydroxyphenylacetaldehyde. Dopamine + H2O + Oxygen <=> 3,4-Dihydroxyphenylacetaldehyde + Ammonia + Hydrogen peroxide (R04300, EC 1.4.3.4). Catalysed by monoamine oxidase: lao (PP4_19560), PP4_50490.
- L-Tyrosine <=> 3,4-Dihydroxy-L-phenylalanine. L-Tyrosine + Oxygen <=> 3,4-Dihydroxy-L-phenylalanine + H2O (R00731, EC 1.14.18.1). Catalysed by tyrosinase: PP4_19320.
- L-Tyrosine <=> 3-(4-Hydroxyphenyl)pyruvate. L-Tyrosine + 2-Oxoglutarate <=> 3-(4-Hydroxyphenyl)pyruvate + L-Glutamate (R00734, EC 2.6.1.1, 2.6.1.57, 2.6.1.9). Catalysed by aspartate aminotransferase: aspB; histidinol-phosphate aminotransferase: hisC; aromatic-amino-acid transaminase: tyrB.
- L-Tyrosine <=> Tyramine. L-Tyrosine <=> Tyramine + CO2 (R00736, EC 4.1.1.28). Catalysed by aromatic-L-amino-acid/L-tryptophan decarboxylase: PP4_33460.
- Tyramine <=> Dopamine. Tyramine + Oxygen + NADH + H+ <=> Dopamine + NAD+ + H2O (R02383, EC 1.14.18.1). Catalysed by tyrosinase: PP4_19320.
- Coniferyl alcohol <=> Guaiacyl lignin (R02596, EC 1.11.1.21). Catalysed by catalase-peroxidase: katG.
- 4-Coumaryl alcohol <=> p-Hydroxyphenyl lignin (R04007, EC 1.11.1.21). Catalysed by catalase-peroxidase: katG.
- Dimethylallyl diphosphate <=> tRNA containing 6-isopentenyladenosine. Dimethylallyl diphosphate + tRNA adenine <=> Diphosphate + tRNA containing 6-isopentenyladenosine (R01122, EC 2.5.1.75). Catalysed by tRNA dimethylallyltransferase: miaA (PP4_49610).
- Dimethylallyl diphosphate <=> 1-Hydroxy-2-methyl-2-butenyl 4-diphosphate. Dimethylallyl diphosphate + 2 Oxidized ferredoxin + H2O <=> 1-Hydroxy-2-methyl-2-butenyl 4-diphosphate + 2 Reduced ferredoxin + 2 H+ (R08210, EC 1.17.7.4). Catalysed by 4-hydroxy-3-methylbut-2-en-1-yl diphosphate reductase: ispH.
- Menaquinone <=> Menaquinol. Menaquinone + H+ + NADH <=> Menaquinol + NAD+ (R02964, EC 1.6.5.2). Catalysed by NAD(P)H dehydrogenase (quinone): PP4_21030, PP4_30120, PP4_33790, PP4_36770; NAD(P)H dehydrogenase (quinone): wrbA (PP4_41230).
- 2,3-Dihydroxybenzoate <=> Enterochelin. 6 ATP + 3 2,3-Dihydroxybenzoate + 3 L-Serine <=> Enterochelin + 6 AMP + 6 Diphosphate (R07644, EC 6.3.2.14). Catalysed by enterobactin synthetase component D / holo-[acyl-carrier protein] synthase: PP4_11230.
- Isochorismate <=> Salicylate. Isochorismate <=> Salicylate + Pyruvate (R06602, EC 4.2.99.21). Catalysed by isochorismate pyruvate lyase: PP4_33400.
- Phylloquinol <=> Phylloquinone. Phylloquinone + NADH + H+ <=> Phylloquinol + NAD+ (R03816, EC 1.6.5.2). Catalysed by NAD(P)H dehydrogenase (quinone): PP4_21030, PP4_30120, PP4_33790, PP4_36770; NAD(P)H dehydrogenase (quinone): wrbA.
- L-Valine <=> 3-Methyl-2-oxobutanoic acid. L-Valine + Pyruvate <=> 3-Methyl-2-oxobutanoic acid + L-Alanine (R01215, EC 2.6.1.66). Catalysed by alanine-synthesizing transaminase: alaA (PP4_39120).
- L-Valine <=> 3-Methyl-2-oxobutanoic acid. L-Valine + H2O + NAD+ <=> 3-Methyl-2-oxobutanoic acid + Ammonia + NADH + H+ (R01434, EC 1.4.1.9). Catalysed by leucine dehydrogenase: ldh (PP4_07440).
- L-Isoleucine <=> (S)-3-Methyl-2-oxopentanoic acid. L-Isoleucine + NAD+ + H2O <=> (S)-3-Methyl-2-oxopentanoic acid + Ammonia + NADH + H+ (R02196, EC 1.4.1.9). Catalysed by leucine dehydrogenase: ldh.
- 2-Oxoglutarate <=> Succinyl-CoA. 2-Oxoglutarate + CoA + NAD+ <=> Succinyl-CoA + CO2 + NADH + H+ (R08549, EC 1.2.1.105). Catalysed by 2-oxoglutarate dehydrogenase E1 component: sucA (PP4_15690); dihydrolipoyl dehydrogenase: bkdC, lpd; 2-oxoglutarate dehydrogenase E2 component (dihydrolipoamide succinyltransferase): sucB (PP4_15700).
- L-Glutamate <=> 2-Oxoglutarate. 2 L-Glutamate + NADP+ <=> L-Glutamine + 2-Oxoglutarate + NADPH + H+ (R00114, EC 1.4.1.13). Catalysed by glutamate synthase (NADPH) large chain: gltB (PP4_51410); glutamate synthase (NADPH) small chain: gltD (PP4_51400).
- L-Glutamate <=> L-Glutamyl 5-phosphate. ATP + L-Glutamate <=> ADP + L-Glutamyl 5-phosphate (R00239, EC 2.7.2.11). Catalysed by glutamate 5-kinase: proB (PP4_45840).
- L-Glutamate <=> N-Acetyl-L-glutamate. Acetyl-CoA + L-Glutamate <=> CoA + N-Acetyl-L-glutamate (R00259, EC 2.3.1.1). Catalysed by glutamate N-acetyltransferase / amino-acid N-acetyltransferase: argJ (PP4_08570); amino-acid N-acetyltransferase: argA (PP4_52570).
- N-Acetyl-L-glutamate <=> N-Acetyl-L-glutamate 5-phosphate. ATP + N-Acetyl-L-glutamate <=> ADP + N-Acetyl-L-glutamate 5-phosphate (R02649, EC 2.7.2.8). Catalysed by acetylglutamate kinase: argB (PP4_53520).
- L-Glutamate + L-Aspartate 4-semialdehyde <=> 2-Oxoglutarate + L-2,4-Diaminobutanoate (R06977, EC 2.6.1.76). Catalysed by diaminobutyrate-2-oxoglutarate transaminase: pvdH (PP4_15410).
- Uroporphyrinogen I <=> Coproporphyrinogen I. Uroporphyrinogen I <=> Coproporphyrinogen I + 4 CO2 (R04972, EC 4.1.1.37). Catalysed by uroporphyrinogen decarboxylase: hemE.
- Protoporphyrin <=> Magnesium protoporphyrin. ATP + Protoporphyrin + Magnesium cation + H2O <=> ADP + Orthophosphate + Magnesium protoporphyrin + 2 H+ (R03877, EC 6.6.1.1). Catalysed by magnesium chelatase subunit I: PP4_23340.
- Heme <=> Heme O. Heme + H2O + trans,trans-Farnesyl diphosphate <=> Heme O + Diphosphate (R07411, EC 2.5.1.141). Catalysed by heme o synthase: cyoE (PP4_01020), cyoE (PP4_44640).
- Heme O <=> Heme A. Heme O + H2O + 2 Acceptor <=> Heme A + 2 Reduced acceptor (R07412, EC 1.17.99.9). Catalysed by heme a synthase: PP4_01010.
- Heme <=> Biliverdin-IX-delta. Heme + 3 Reduced acceptor + 3 Oxygen <=> Biliverdin-IX-delta + CO + Fe2+ + 3 Acceptor + 3 H2O (R11816, EC 1.14.99.58). Catalysed by heme oxygenase (biliverdin-IX-beta and delta-forming): PP4_32840, hemO (PP4_43110); heme oxygenase (biliverdin-IX-beta and delta-forming): PP4_08690.
- 3-Phospho-D-glycerate <=> 3-Phospho-D-glyceroyl phosphate. ATP + 3-Phospho-D-glycerate <=> ADP + 3-Phospho-D-glyceroyl phosphate (R01512, EC 2.7.2.3). Catalysed by phosphoglycerate kinase: pgk (PP4_50280).
- 3-Phospho-D-glycerate <=> 3-Phosphonooxypyruvate. 3-Phospho-D-glycerate + NAD+ <=> 3-Phosphonooxypyruvate + NADH + H+ (R01513, EC 1.1.1.95). Catalysed by D-3-phosphoglycerate dehydrogenase / 2-oxoglutarate reductase: PP4_19640, gyaR (PP4_26660), serA (PP4_52200).
- L-Serine <=> Pyruvate. L-Serine <=> Pyruvate + Ammonia (R00220, EC 4.3.1.17, 4.3.1.19). Catalysed by L-serine dehydratase: sdaA (PP4_03230), sdaA (PP4_25160), sdaA (PP4_43230); threonine dehydratase: ilvA (PP4_24110), PP4_25680, ilvA (PP4_52140); L-serine/L-threonine ammonia-lyase: PP4_28790.
- L-Serine <=> O-Phospho-L-serine. O-Phospho-L-serine + H2O <=> L-Serine + Orthophosphate (R00582, EC 3.1.3.3). Catalysed by phosphoserine phosphatase: serB (PP4_49760).
- O-Phospho-L-serine <=> 3-Phosphonooxypyruvate. O-Phospho-L-serine + 2-Oxoglutarate <=> 3-Phosphonooxypyruvate + L-Glutamate (R04173, EC 2.6.1.52). Catalysed by phosphoserine aminotransferase: serC (PP4_40030).
- L-Cystathionine <=> L-Cysteine. L-Cystathionine + H2O <=> L-Cysteine + Ammonia + 2-Oxobutanoate (R01001, EC 4.4.1.1). Catalysed by cystathionine gamma-lyase: PP4_12060.
- L-Homocysteine <=> L-Methionine. 5-Methyltetrahydrofolate + L-Homocysteine <=> Tetrahydrofolate + L-Methionine (R00946, EC 2.1.1.13). Catalysed by 5-methyltetrahydrofolate--homocysteine methyltransferase: metH (PP4_34400).
- 2-(2'-Methylthio)ethylmalic acid <=> 3-(2'-Methylthio)ethylmalic acid (R08620, EC 4.2.1.170). Catalysed by 3-isopropylmalate/(R)-2-methylmalate dehydratase large subunit: leuC.
- 2-Oxo-5-methylthiopentanoic acid <=> Homomethionine. 2-Oxo-5-methylthiopentanoic acid + L-Amino acid <=> Homomethionine + 2-Oxo acid (R08622, EC 2.6.1.-). Catalysed by branched-chain amino acid aminotransferase: ilvE.
- L-Homocysteine <=> L-Methionine. 5-Methyltetrahydropteroyltri-L-glutamate + L-Homocysteine <=> Tetrahydropteroyltri-L-glutamate + L-Methionine (R04405, EC 2.1.1.14). Catalysed by 5-methyltetrahydropteroyltriglutamate--homocysteine methyltransferase: PP4_07200, metE (PP4_30730).
- D-Glycerate <=> 2-Phospho-D-glycerate. D-Glycerate + ATP <=> 2-Phospho-D-glycerate + ADP (R08572, EC 2.7.1.165). Catalysed by glycerate 2-kinase: PP4_25540; glycerate 2-kinase: PP4_14660.
- 2-Phospho-D-glycerate <=> Phosphoenolpyruvate. 2-Phospho-D-glycerate <=> Phosphoenolpyruvate + H2O (R00658, EC 4.2.1.11). Catalysed by enolase 1/2/3: eno (PP4_41560).
- 2-Phospho-D-glycerate <=> 3-Phospho-D-glycerate (R01518, EC 5.4.2.12). Catalysed by 2,3-bisphosphoglycerate-independent phosphoglycerate mutase: gpmI (PP4_51200).
- Ammonia <=> Carbamoyl phosphate. ATP + Ammonia + HCO3- <=> ADP + Carbamoyl phosphate + H2O (R00150, EC 2.7.2.2). Catalysed by carbamate kinase: arcC (PP4_43170).
- Ammonia <=> L-Glutamine. L-Glutamine + H2O <=> L-Glutamate + Ammonia (R00256, EC 3.5.1.2, 3.5.1.38, 6.3.5.5). Catalysed by glutaminase: glsA (PP4_19370); carbamoyl-phosphate synthase large subunit: carB; carbamoyl-phosphate synthase small subunit: carA; glutamin-(asparagin-)ase: ansB (PP4_19030).
- L-Proline <=> (S)-1-Pyrroline-5-carboxylate. L-Proline + NAD+ <=> (S)-1-Pyrroline-5-carboxylate + NADH + H+ (R01248, EC 1.5.1.2). Catalysed by pyrroline-5-carboxylate reductase: proC (PP4_20530), proC (PP4_51600).
- L-Proline <=> (S)-1-Pyrroline-5-carboxylate. L-Proline + NADP+ <=> (S)-1-Pyrroline-5-carboxylate + NADPH + H+ (R01251, EC 1.5.1.2). Catalysed by pyrroline-5-carboxylate reductase: proC.
- L-Proline <=> (S)-1-Pyrroline-5-carboxylate. L-Proline + Quinone <=> (S)-1-Pyrroline-5-carboxylate + Hydroquinone (R01253, EC 1.5.5.2). Catalysed by RHH-type transcriptional regulator, proline utilization regulon repressor / proline dehydrogenase / delta 1-pyrroline-5-carboxylate dehydrogenase: putA (PP4_50110).
- ATP + Glycerol <=> ADP + sn-Glycerol 3-phosphate (R00847, EC 2.7.1.30). Catalysed by glycerol kinase: glpK (PP4_10180).
- Links D-Glyceraldehyde and D-Glycerate. D-Glyceraldehyde + NAD+ + H2O <=> D-Glycerate + NADH + H+ (R01752, EC 1.2.1.3). Catalysed by aldehyde dehydrogenase (NAD+): yfmT, PP4_21020, PP4_48050.
- Links Triacylglycerol and 1,2-Diacyl-sn-glycerol. Triacylglycerol + H2O <=> 1,2-Diacyl-sn-glycerol + Fatty acid (R02250, EC 3.1.1.3). Catalysed by triacylglycerol lipase: lip (PP4_49240).
- CDP-diacylglycerol <=> Phosphatidylserine. CDP-diacylglycerol + L-Serine <=> CMP + Phosphatidylserine (R01800, EC 2.7.8.8). Catalysed by CDP-diacylglycerol---serine O-phosphatidyltransferase: pssA (PP4_21290); CDP-diacylglycerol---serine O-phosphatidyltransferase: PP4_46550.
- Phosphatidylserine <=> Phosphatidylethanolamine. Phosphatidylserine <=> Phosphatidylethanolamine + CO2 (R02055, EC 4.1.1.65). Catalysed by phosphatidylserine decarboxylase: psd (PP4_49750).
- Phosphatidate <=> CDP-diacylglycerol. CTP + Phosphatidate <=> Diphosphate + CDP-diacylglycerol (R01799, EC 2.7.7.41). Catalysed by phosphatidate cytidylyltransferase: PP4_06840, cdsA (PP4_41710).
- Phosphatidate <=> 1-Acyl-sn-glycerol 3-phosphate. Phosphatidate + CoA <=> 1-Acyl-sn-glycerol 3-phosphate + Acyl-CoA (R02241, EC 2.3.1.51). Catalysed by 1-acyl-sn-glycerol-3-phosphate acyltransferase: hdtS (PP4_00500), plsC (PP4_39350).
- 1,2-Diacyl-sn-glycerol <=> Phosphatidate. ATP + 1,2-Diacyl-sn-glycerol <=> ADP + Phosphatidate (R02240, EC 2.7.1.107). Catalysed by diacylglycerol kinase (ATP): dgkA (PP4_41310).
- ADP <=> ATP. ATP + NDP <=> ADP + Nucleoside triphosphate (R00331, EC 2.7.4.6). Catalysed by nucleoside-diphosphate kinase: ndk (PP4_44260).
- L-Glutamate 5-semialdehyde <=> L-Glutamyl 5-phosphate. L-Glutamate 5-semialdehyde + Orthophosphate + NADP+ <=> L-Glutamyl 5-phosphate + NADPH + H+ (R03313, EC 1.2.1.41). Catalysed by glutamate-5-semialdehyde dehydrogenase: proA (PP4_48780).
- N-Acetyl-L-glutamate 5-semialdehyde <=> N-Acetyl-L-glutamate 5-phosphate. N-Acetyl-L-glutamate 5-semialdehyde + Orthophosphate + NADP+ <=> N-Acetyl-L-glutamate 5-phosphate + NADPH + H+ (R03443, EC 1.2.1.38). Catalysed by N-acetyl-gamma-glutamyl-phosphate reductase: argC (PP4_04640), argC (PP4_21950).
- L-Ornithine <=> Putrescine. L-Ornithine <=> Putrescine + CO2 (R00670, EC 4.1.1.17). Catalysed by ornithine decarboxylase: PP4_44090.

This pathway is Biosynthesis of secondary metabolites - Pseudomonas putida NBRC 14164.
KEGG pathway ppun01110
